One subsystem of iMsOB3b (ensakz/gem_methylosinus_trichosporium), a genome-scale metabolic model of an organism or community that the file does not name: 3 reactions and 3 genes.
The model file names no subsystems; reactions are grouped by the subsystem or pathway that their identifiers have in BiGG, VMH, KEGG or MetaCyc, so a group may be only a fragment of its pathway.

reaction | equation | compartment | EC | gene rule | PMID
phosphoserine phosphatase | H2O + 3 phospho L serine → phosphate + L_serine | cytoplasm | 3.1.3.3 | CQW49_RS18640 | -
serine hydroxymethyltransferase | glycine + H2O + 5 10 methylenetetrahydrofolate ⇌ L_serine + tetrahydrofolate | cytoplasm | 2.1.2.1 | CQW49_RS06375 | -
glycerate kinase | ATP + D_glycerate → 2 phospho D glycerate + ADP + H | cytoplasm | 2.7.1.165, 2.7.1.31 | CQW49_12245 | -

Subsystem: Glycine and Serine Metabolism